universe_draft (cdanielmachado/carveme): Aromatic Compound degradation
Organism: an organism or community that the file does not name
26 reactions.
The model file names no subsystems; reactions are grouped by the subsystem or pathway that their identifiers have in BiGG, VMH, KEGG or MetaCyc, so a group may be only a fragment of its pathway.

1. Benzyl alcohol dehydrogenase, EC 1.1.1.90
   NAD+ + Benzyl alcohol <=> H+ + NADH + Benzaldehyde  (cytosol)

2. Benzaldehyde dehydrogenase, EC 1.2.1.29
   H2O + NAD+ + Benzaldehyde <=> 2 H+ + NADH + Benzoate  (cytosol)

3. Benzoate CoA ligase, EC 6.2.1.25
   ATP + CoA + 4 H+ + Benzoate <=> AMP + Diphosphate + Benzoyl-CoA  (cytosol)

4. 4-hydroxybenzoylCoA reducatse
   6 H+ + 4 hydroxybenoyl CoA + Ferredoxin (reduced form 4:2) <=> H2O + Benzoyl-CoA + Ferredoxin (oxidized form 4:2)  (cytosol)

5. BenzoylCoA reductase (Ech associated, periplasm) 6 protons
   6 H+ [periplasm] + Benzoyl-CoA [cytosol] + Ferredoxin (reduced form 4:2) [cytosol] <=> 4 H+ [cytosol] + Cyclohexa-1,5-dienecarbonyl-CoA [cytosol] + Ferredoxin (oxidized form 4:2) [cytosol]

6. Cyclohexa-1,5-dienecarbonyl-CoA hydro-lyase, EC 4.2.1.100
   H2O + Cyclohexa-1,5-dienecarbonyl-CoA <=> 6-Hydroxycyclohex-1-ene-1-carboxyl-CoA  (cytosol)

7. 6-hydroxycyclohex-1-ene-1-carbonyl CoA dehydrogenase, EC 1.1.1.368
   NAD+ + 6-Hydroxycyclohex-1-ene-1-carboxyl-CoA <=> 5 H+ + NADH + 6-oxocyclohex-1-ene-1-carboxyl-CoA  (cytosol)

8. 6-oxo-cyclohex-1-ene-carbonyl-CoA hydrolase, EC 3.7.1.21
   4 H+ + 2 H2O + 6-oxocyclohex-1-ene-1-carboxyl-CoA <=> 3-Hydroxypimelyl-CoA  (cytosol)

9. 3-hydroxypimeloyl-CoA dehydrogenase, EC 1.1.1.35
   NAD+ + 3-Hydroxypimelyl-CoA <=> H+ + NADH + 3-Oxopimeloyl-CoA  (cytosol)

10. Oxopimelylcoa:glutarylcoa acyltransferase, EC 2.3.1.16
   CoA + 3-Oxopimeloyl-CoA <=> Acetyl-CoA + 5 H+ + Glutaryl-CoA  (cytosol)

11. Benzoylsuccinyl-CoA thiolase
   CoA + 4 H+ + O-Succinylbenzoyl-CoA <=> Succinyl-CoA + Benzoyl-CoA  (cytosol)

12. Succinyl:benzoate CoA transferase
   4 H+ + Succinyl-CoA + Benzoate <=> Succinate + Benzoyl-CoA  (cytosol)

13. Benzylsuccinate CoA-transferase, EC 2.8.3.15
   Succinyl-CoA + Benzylsuccinate <=> Succinate + Benzylsuccinyl-CoA  (cytosol)

14. Benzylsuccinyl-CoA dehydrogenase
   FAD + Benzylsuccinyl-CoA <=> FADH2 + E-Phenylitaconyl-CoA  (cytosol)

15. Phenylitaconyl-CoA hydratase, EC 4.2.1.-
   H2O + E-Phenylitaconyl-CoA <=> (Hydroxymethylphenyl)succinyl-CoA  (cytosol)

16. 2-[hydroxy(phenyl)methyl]-succinyl-CoA dehydrogenase
   NAD+ + (Hydroxymethylphenyl)succinyl-CoA <=> H+ + NADH + O-Succinylbenzoyl-CoA  (cytosol)

17. Succinyl:4-hydroxybenzoate CoA transferase
   4-Hydroxybenzoate + Succinyl-CoA <=> Succinate + 4 hydroxybenoyl CoA  (cytosol)

18. 4-hydroxybenzoate--coenzyme A ligase, EC 6.2.1.27
   4-Hydroxybenzoate + ATP + CoA <=> AMP + Diphosphate + 4 hydroxybenoyl CoA  (cytosol)

19. Benzylsuccinate synthase, EC 4.1.99.11
   Fumarate + Toluene <=> Benzylsuccinate  (cytosol)

20. P-cresol transport vis diffusion (extra-organism to periplasm)
   P-Cresol [periplasm] <=> P-Cresol [extracellular space]

21. P-cresol methylhydroxylase (membrane bound, enzyme)
   H2O + P-Cresol + 2 Periplasmic cytochromes c type oxidized <=> 2 H+ + 4-Hydroxy-benzyl alcohol + 2 Periplasmic cytochromes c type - reduced  (periplasm)

22. P-cresol methylhydroxylase / 4-hydroxybenzyl alcohol dehydrogenase(membrane bound, enzyme)
   Menaquinone 8 [cytosol] + 4-Hydroxy-benzyl alcohol [periplasm] <=> Menaquinol 8 [cytosol] + 4-Hydroxybenzaldehyde [periplasm]

23. Phenol transport via diffusion (extra-organism to periplasm)
   Phenol [periplasm] <=> Phenol [extracellular space]

24. Phenylphosphate synthase, EC 2.7.9.-
   ATP + H2O + Phenol <=> AMP + 2 H+ + Phosphate + Phenylphosphate  (cytosol)

25. Phenylphosphate carboxylase, EC 6.4.1.-
   CO2 + H2O + Phenylphosphate <=> 4-Hydroxybenzoate + H+ + Phosphate  (cytosol)

26. VNDH 2, EC 1.2.1.64
   H2O + NAD+ + 4-Hydroxybenzaldehyde <=> 4-Hydroxybenzoate + 2 H+ + NADH  (cytosol)